46503.2312 (emmamglass/PATHGENN), a genome-scale metabolic model of Parabacteroides merdae: subsystems with one or two reactions
The model file names no subsystems; reactions are grouped by the subsystem or pathway that their identifiers have in BiGG, VMH, KEGG or MetaCyc, so a group may be only a fragment of its pathway.
Identifiers like ruk:A4V00_10290 are KEGG genes, often of other species, which seem to stand in for this genome's matching genes.

Fluorobenzoate degradation
1. 5-fluoromuconolactone lactonohydrolase, EC 3.1.1.45
   5-Fluoromuconolactone + H2O <=> F- + 2 H+ + Maleylacetate  (cytosol)
   Genes: ruk:A4V00_10290 or lgl:AO203_08880 or thc:TCCBUS3UF1_17280 or acii:C4901_00120
2. 4-fluoromuconolactone lactonohydrolase, EC 3.1.1.45
   4-Fluoromuconolactone + H2O <=> 2 H+ + F- + Maleylacetate  (cytosol)
   Genes: ruk:A4V00_10290 or lgl:AO203_08880 or thc:TCCBUS3UF1_17280 or acii:C4901_00120

Butirosin and neomycin biosynthesis
1. FMN reductase, EC 1.5.1.-, 1.5.1.29, 1.5.1.38
   NADPH + FMN + H+ <=> FMNH2 + NADP  (cytosol)
   Genes: bcae:A4V03_13825 or erz:ER308_20105 or mpi:Mpet_2012
2. FMNH2:NAD+ oxidoreductase, EC 1.5.1.-, 1.5.1.29, 1.5.1.39
   NAD + FMNH2 <=> NADH + FMN + H+  (cytosol)
   Genes: erz:ER308_20105 or psil:PMA3_18105 or mpi:Mpet_2012

beta-alanine biosynthesis II
1. Propionate--Coa Ligase, EC 6.2.1.1, 6.2.1.17
   CoA + ATP + Propionate => AMP + Propionyl-CoA + PPi + H+  (cytosol)
   Genes: pdi:BDI_2255 or rch:RUM_09930

Glycosphingolipid biosynthesis - ganglio series
1. N-Acetyl-D-galactosaminyl-(N-acetylneuraminyl)-D-galactosyl-D- glucosylceramide N-acetylhexosaminohydrolase, EC 3.2.1.52
   GM2 + H2O <=> N-Acetyl-beta-D-galactosamine + GM3  (cytosol)
   Genes: gdj:Gdia_1396 or bvu:BVU_0392 or parc:CI960_18855 or bcel:BcellWH2_03673 or pgs:CPT03_04360 or ssut:TL13_1157 or pdi:BDI_1272 or ark:D6B99_12610 or pdi:BDI_0665 or bcac:CGC64_08295 or run:DR864_15900 or bcel:BcellWH2_01811 or bxy:BXY_09320 or smb:smi_1537 or btho:Btheta7330_03308

Biosynthesis of unsaturated fatty acids
1. rxn07573, EC 1.1.1.-
   3-Oxostearoyl-CoA + NADPH + H+ <=> 3-Hydroxystearoyl-CoA + NADP  (cytosol)
   Genes: parc:CI960_04065 or pdi:BDI_1496

lactose degradation II
1. 3-Ketolactose Hydrolase, EC 3.2.1.23
   3-Ketolactose + H2O <=> beta-D-Glucose + 3-Keto-beta-D-galactose  (cytosol)
   Genes: pdi:BDI_0230 or mro:MROS_0565 or lrs:PX52LOC_03356 or pdi:BDI_3103 or bvu:BVU_0393 or pbp:STSP1_00922 or bxy:BXY_19760 or bfg:BF638R_0029 or alus:STSP2_02529 or bfb:VU15_15075 or alus:STSP2_02465 or marf:CJ739_723 or boa:Bovatus_00172 or sphe:GFH32_12385 or alus:STSP2_01427 or tsc:TSC_c19250 or psty:BFS30_01175 or pgs:CPT03_12245 or pbu:L21SP3_02172 or bfb:VU15_03025 or bcac:CGC64_04240 or parc:CI960_14985

molybdenum cofactor biosynthesis
1. Adenylyl-Molybdopterin:Molybdate Molybdate Transferase (Amp-Forming), EC 2.10.1.1
   Molybdate + 5'-O-{[({[(5aR,8R,9aR)-2-amino-4-oxo-6-sulfanyl-7-sulfido-3,5,5a,8,9a,10-hexahydro-4H-pyrano[3,2-g]pteridin-8-yl]methoxy}phosphinato)oxy]phosphinato}adenosine + H+ <=> Mo-molybdopterin + H2O + AMP  (cytosol)
   Genes: aai:AARI_04680

pyruvate fermentation to acetate and lactate I
1. Pyruvate Dehydrogenase, EC 1.2.1.-, 1.2.1.M10, 1.2.4.1
   NAD + CoA + Pyruvate <=> NADH + CO2 + Acetyl-CoA  (cytosol)
   Genes: parc:CI960_07400 or pdi:BDI_3052 or mgry:MSR1_27340

superpathway of cytosolic glycolysis (plants), pyruvate dehydrogenase and TCA cycle
1. 2-Oxoglutarate dehydrogenase complex, EC 1.2.1.M9, 1.2.4.2, 1.8.1.4
   NAD + CoA + 2-Oxoglutarate <=> NADH + CO2 + Succinyl-CoA  (cytosol)
   Genes: parc:CI960_07400 or bfg:BF638R_1636 or pdi:BDI_3052 or mgry:MSR1_27340

enterobacterial common antigen biosynthesis
1. Udp-N-Acetyl-D-Glucosamine:Undecaprenyl-Phosphate N-Acetyl-D-Glucosamine Phosphotransferase, EC 2.7.8.33
   UDP-N-acetylglucosamine + Undecaprenylphosphate <=> Undecaprenyl diphospho N-acetyl-glucosamine + UMP  (cytosol)
   Genes: bun:Bun01g_12450 or ffa:FFWV33_16615 or gur:Gura_3046 or sphe:GFH32_08530 or elb:VO54_03347 or bcel:BcellWH2_01416

cyanate degradation
1. Carbonic acid hydro-lyase, EC 4.2.1.1
   H+ + H2CO3 <=> H2O + CO2  (cytosol)
   Genes: alg:AQULUS_11450 or parc:CI960_05445

Kdo transfer to lipid IVA III (Chlamydia)
1. Cmp-3-Deoxy-D-Manno-Oct-2-Ulosonate:(Kdo)2-Lipid Iva 3-Deoxy-D-Manno-Oct-2-Ulosonate Transferase [(2->8) Glycosidic Bond-Forming], EC 2.4.99.14
   CMP-KDO + kdo2-lipid iva <=> Kdo3-lipid IVA + CMP + H+  (cytosol)
   Genes: hor:Hore_18890 or parc:CI960_17625

Dioxin degradation
1. Salicylate Nadh Oxygen Oxidoreductase 1 Hydroxylating Decarboxylating, EC 1.14.13.1
   SALC + NADH + O2 + 2 H+ => Catechol + H2O + NAD + CO2  (cytosol)
   Genes: amyc:CU254_26845 or cmd:B841_08650

Polycyclic aromatic hydrocarbon degradation
1. 1-Hydroxy-2-Naphthoate,Nadh:Oxygen Oxidoreductase (2-Hydroxylating, Decarboxylating), EC 1.14.13.1, 1.14.13.135
   1-Hydroxy-2-naphthoate + NADH + O2 + 2 H+ => 1,2-Naphthalenediol + H2O + NAD + CO2  (cytosol)
   Genes: amyc:CU254_26845 or cmd:B841_08650

Polyketide sugar unit biosynthesis
1. Dtdp-3-Amino-3,4,6-Trideoxy-D-Glucose:2-Oxoglutarate Aminotransferase, EC 2.6.1.-
   dTDP-3-oxo-4,6-dideoxy-D-glucose + L-Glutamate <=> dTDP-3-amino-3,4,6-trideoxy-D-glucose + 2-Oxoglutarate  (cytosol)
   Genes: plat:C6W10_35925

S-methyl-5'-thioadenosine degradation III
1. S-Methyl-5'-Thioadenosine Amidohydrolase, EC 3.5.4.31
   5-Methylthioadenosine + H2O + H+ <=> 5'-Deoxy-5'-methylthioinosine + NH3  (cytosol)
   Genes: pdi:BDI_1084

D-Alanine metabolism
1. ALAR, EC 5.1.1.1
   L-Alanine <=> D-Alanine  (cytosol)
   Genes: aps:CFPG_122
2. ALAALAr, EC 6.3.2.4
   2 D-Alanine + ATP => ADP + Phosphate + H+ + Ala-Ala  (cytosol)
   Genes: pdi:BDI_2675 or tpt:Tpet_0358 or hhy:Halhy_2387

Lysine degradation
1. L-Lysine 2,3-aminomutase, EC 5.4.3.2
   L-Lysine <=> L-beta-Lysine  (cytosol)
   Genes: pdi:BDI_0607

Carbon fixation in photosynthetic organisms
1. Transketolase, Putative, EC 2.2.1.1
   D-fructose-6-phosphate + Glyceraldehyde3-phosphate <=> D-Xylulose5-phosphate + D-Erythrose4-phosphate  (cytosol)
   Genes: pdi:BDI_1668
2. Sedoheptulose 1,7-Bisphosphate D-Glyceraldehyde-3-Phosphate-Lyase, EC 4.1.2.-, 4.1.2.13
   Glycerone-phosphate + D-Erythrose4-phosphate <=> Sedoheptulose 1,7-bisphosphate  (cytosol)
   Genes: parc:CI960_11645 or boa:Bovatus_01772

Phenylpropanoid biosynthesis
1. Beta-D-Glucosyl-2-Coumarinate Glucohydrolase, EC 3.2.1.21
   beta-D-Glucosyl-2-coumarinate + H2O <=> 2-Coumarinate + beta-D-Glucose  (cytosol)
   Genes: bfs:BF9343_2818 or cja:CJA_1140 or salh:HMF8227_00894 or scn:Solca_2759 or parc:CI960_09755 or cell:CBR65_08560 or bvs:BARVI_10635 or dys:G7050_11220
2. S-Adenosyl-L-Methionine:Caffeoyl-Coa 3-O-Methyltransferase, EC 2.1.1.104
   5-Hydroxyferuloyl-CoA + S-Adenosyl-L-methionine <=> Sinapoyl-CoA + S-Adenosyl-homocysteine + H+  (cytosol)
   Genes: pdi:BDI_3303

Styrene degradation
1. Acrylamidase, EC 3.5.1.4
   Acrylamide + H2O => Acrylate + NH3  (cytosol)
   Genes: vei:Veis_0353 or lagg:B0E33_10030

N-Glycan biosynthesis
1. GDPmannose:dolichyl-phosphate O-beta-D-mannosyltransferase, EC 2.4.1.83
   Dolichyl phosphate + H+ + GDP-mannose <=> Dolichyl phosphate D-mannose + GDP  (cytosol)
   Genes: pser:ABRG53_0439 or ceo:ETSB_0184 or tmg:US01_C0001G0475 or pdi:BDI_1302 or mag:amb1082 or bbd:Belba_2128

Sesquiterpenoid and triterpenoid biosynthesis
1. squalene mutase (cyclizing), EC 4.2.1.129
   Supraene + H2O => 22-Hopanol  (cytosol)
   Genes: mff:MFFC18_46730
2. squalene mutase (cyclizing), EC 5.4.99.17
   Supraene => Diploptene  (cytosol)
   Genes: mff:MFFC18_46730

Flavone and flavonol biosynthesis
1. beta-D-glucuronoside glucuronosohydrolase, EC 3.2.1.31
   Luteolin 7-O-[beta-D-glucuronosyl-(1->2)-beta-D-glucuronide]-4'-O-beta-D- glucuronide + H2O <=> Luteolin 7-O-beta-D-diglucuronide + beta-D-Glucuronic acid  (cytosol)
   Genes: bis:DXK01_019560

superpathway of (Kdo)2-lipid A biosynthesis
1. D-Arabinose-5-Phosphate Aldose-Ketose-Isomerase, EC 5.3.1.13
   D-Ribulose5-phosphate <=> D-Arabinose5-phosphate  (cytosol)
   Genes: pdi:BDI_2900

Biosynthesis of type II polyketide backbone
1. R09259
   3,5,7,9,11,13,15-Heptaoxo-hexadecanoyl-[acp] <=> 7,9,12-Octaketide intermediate 1  (cytosol)
   Genes: svi:Svir_33710

superpathway of seleno-compound metabolism
1. O3-Acetyl-L-serine acetate-lyase (adding hydrogen sulfide), EC 2.5.1.47
   O-Acetyl-L-serine + Selenide <=> Selenocysteine + Acetate  (cytosol)
   Genes: pfla:Pflav_073950 or pdi:BDI_0970

Limonene and pinene degradation
1. Perillyl-alcohol:NAD+ oxidoreductase, EC 1.1.1.144
   Perillyl alcohol + NAD <=> Perillaldehyde + NADH + H+  (cytosol)
   Genes: ag:AAC25032

glycerol degradation V
1. Phosphoenolpyruvate:glycerone phosphotransferase, EC 2.7.1.121
   Glycerone + Phosphoenolpyruvate => Pyruvate + Glycerone-phosphate  (cytosol)
   Genes: pdi:BDI_0630 or parc:CI960_07095

Arachidonic acid metabolism
1. Glutathione: 15-HPETE oxidoreductase, EC 1.11.1.9
   15(S)-HPETE + 2 GSH => Oxidized glutathione + 15(S)-HETE + H2O  (cytosol)
   Genes: agv:OJF2_58010
2. Glutathione: 5-HPETE oxidoreductase, EC 1.11.1.9
   5(S)-HPETE + 2 GSH => 5-HETE + H2O + Oxidized glutathione  (cytosol)
   Genes: agv:OJF2_58010

Biosynthesis of type II polyketide products
1. R09354
   Plicamycin => 4'-keto-mithramycin + 2 H+  (cytosol)
   Genes: ag:CAK50787

Penicillin and cephalosporin biosynthesis
1. Cephalosporin-C acetylhdrolase, EC 3.1.1.41
   Cephalosporin C + H2O <=> Deacetylcephalosporin C + Acetate + H+  (cytosol)
   Genes: srd:SD10_12510

capsaicin biosynthesis
1. RXN-8926
   Isobutyryl-CoA + 3 H2O + H+ + 2 Malonyl-acyl-carrierprotein- <=> (E)-8-methyl-6-nonenoate + 4 O2 + CoA + 2 ACP  (cytosol)
2. rxn41088_c
   9 NADPH + 8 H+ + Isobutyryl-CoA + 2 Malonyl-acyl-carrierprotein- <=> 5 H2O + 9 NADP + CoA + 2 ACP + (E)-8-methyl-6-nonenoate  (cytosol)

iron reduction and absorption
1. RXN-9458.ce
   2 Fe2+ [extracellular] <=> 2 Fe2+ [cytosol]

L-lysine biosynthesis I
1. L-Aspartate-4-Semialdehyde Hydro-Lyase (Adding Pyruvate And Cyclizing), EC 4.2.1.52
   Pyruvate + L-Aspartate4-semialdehyde => Dihydrodipicolinate + 2 H2O + H+  (cytosol)

L-methionine biosynthesis IV (archaea)
1. rxn41427_c, EC 2.8.1.m
   2 Reduced-ferredoxins + 3 H+ + H2S + L-Aspartate4-semialdehyde <=> 2 Oxidized-ferredoxins + H2O + Homocysteine  (cytosol)

1,3-propanediol biosynthesis (engineered)
1. D-glucose transport in via proton symport
   D-Glucose [extracellular] + H+ [extracellular] <=> D-Glucose [cytosol] + H+ [cytosol]